# Biosynthesis of cofactors - Wolbachia endosymbiont of Onchocerca ochengi
KEGG pathway woo01240
Organism: Wolbachia endosymbiont of Onchocerca ochengi (Prokaryotes > Bacteria > Alphaproteobacteria > Wolbachia)
The steps and any description are KEGG's general ones. This genome's genes are matched to them by orthology.
Class: Pathway map

Pyrimidine ribonucleotide biosynthesis, UMP => UDP/UTP,CDP/CTP (module M00052, complete in this genome)
1. UMP <=> UDP. ATP + UMP <=> ADP + UDP (R00158, EC 2.7.4.22). Catalysed by uridylate kinase: wOo_09950.
2. UDP <=> UTP. ATP + UDP <=> ADP + UTP (R00156, EC 2.7.4.6). Catalysed by nucleoside-diphosphate kinase: wOo_06530.
3. UTP => CTP. ATP + UTP + Ammonia <=> ADP + Orthophosphate + CTP (R00571, EC 6.3.4.2). Catalysed by CTP synthase: wOo_08810. Alternatively: ATP + UTP + L-Glutamine + H2O <=> ADP + Orthophosphate + CTP + L-Glutamate (R00573, EC 6.3.4.2). Catalysed by CTP synthase: wOo_08810.
4. CTP <=> CDP. ATP + CDP <=> ADP + CTP (R00570, EC 2.7.4.6). Catalysed by nucleoside-diphosphate kinase: wOo_06530.

Adenine ribonucleotide biosynthesis, IMP => ADP,ATP (module M00049, complete in this genome)
1. IMP => N6-(1,2-Dicarboxyethyl)-AMP. GTP + IMP + L-Aspartate <=> GDP + Orthophosphate + N6-(1,2-Dicarboxyethyl)-AMP (R01135, EC 6.3.4.4). Catalysed by adenylosuccinate synthase: wOo_09640.
2. N6-(1,2-Dicarboxyethyl)-AMP => AMP. N6-(1,2-Dicarboxyethyl)-AMP <=> Fumarate + AMP (R01083, EC 4.3.2.2). Catalysed by adenylosuccinate lyase: wOo_09130.
3. AMP => ADP. ATP + AMP <=> 2 ADP (R00127, EC 2.7.4.3). Catalysed by adenylate kinase: wOo_10270.
4. ADP => ATP. ATP + NDP <=> ADP + Nucleoside triphosphate (R00331, EC 2.7.4.6). Catalysed by nucleoside-diphosphate kinase: wOo_06530.

Lipoic acid biosynthesis, plants and bacteria, octanoyl-ACP => dihydrolipoyl-E2/H (module M00881, complete in this genome)
1. Octanoyl-[acp] => [Lipoyl-carrier protein E2]-N6-octanoyl-L-lysine. Octanoyl-[acp] + Lipoyl-carrier protein E2 <=> [Lipoyl-carrier protein E2]-N6-octanoyl-L-lysine + Acyl-carrier protein (R12427, EC 2.3.1.181). Catalysed by lipoyl(octanoyl) transferase: wOo_04290.
2. [Lipoyl-carrier protein E2]-N6-octanoyl-L-lysine => Enzyme N6-(dihydrolipoyl)lysine. [Lipoyl-carrier protein E2]-N6-octanoyl-L-lysine + [Fe-S] cluster scaffold protein carrying a [4Fe-4S]2+ cluster + 2 S-Adenosyl-L-methionine + 2 Reduced [2Fe-2S] ferredoxin + 8 H+ <=> Enzyme N6-(dihydrolipoyl)lysine + [Fe-S] cluster scaffold protein + 2 Hydrogen sulfide + 4 Fe2+ + 2 L-Methionine + 2 5'-Deoxyadenosine + 2 Oxidized [2Fe-2S] ferredoxin (R12423, EC 2.8.1.8). Catalysed by lipoyl synthase: wOo_07000.
3. From the substrate of step 1: Octanoyl-[acp] => [Glycine cleavage system H]-N6-octanoyl-L-lysine. Octanoyl-[acp] + Glycine cleavage system H <=> [Glycine cleavage system H]-N6-octanoyl-L-lysine + Acyl-carrier protein (R12428, EC 2.3.1.181). Catalysed by lipoyl(octanoyl) transferase: wOo_04290.
4. [Glycine cleavage system H]-N6-octanoyl-L-lysine => Dihydrolipoylprotein. [Glycine cleavage system H]-N6-octanoyl-L-lysine + [Fe-S] cluster scaffold protein carrying a [4Fe-4S]2+ cluster + 2 S-Adenosyl-L-methionine + 2 Reduced [2Fe-2S] ferredoxin + 8 H+ <=> Dihydrolipoylprotein + [Fe-S] cluster scaffold protein + 2 Hydrogen sulfide + 4 Fe2+ + 2 L-Methionine + 2 5'-Deoxyadenosine + 2 Oxidized [2Fe-2S] ferredoxin (R12424, EC 2.8.1.8). Catalysed by lipoyl synthase: wOo_07000.

Glutathione biosynthesis, glutamate => glutathione (module M00118, complete in this genome)
1. L-Glutamate => gamma-L-Glutamyl-L-cysteine. ATP + L-Glutamate + L-Cysteine <=> ADP + Orthophosphate + gamma-L-Glutamyl-L-cysteine (R00894, EC 6.3.2.2). Catalysed by glutamate---cysteine ligase: wOo_06470.
2. gamma-L-Glutamyl-L-cysteine => Glutathione. ATP + gamma-L-Glutamyl-L-cysteine + Glycine <=> ADP + Orthophosphate + Glutathione (R00497, EC 6.3.2.3). Catalysed by glutathione synthase: wOo_09490.

Heme biosynthesis, plants and bacteria, glutamate => heme (module M00121, partly present)
1. L-Glutamate => L-Glutamyl-tRNA(Glu). tRNA(Glu) + L-Glutamate + ATP <=> L-Glutamyl-tRNA(Glu) + Diphosphate + AMP (R05578, EC 6.1.1.17). Catalysed by glutamyl-tRNA synthetase: wOo_00560, wOo_05180.
2. L-Glutamyl-tRNA(Glu) => (S)-4-Amino-5-oxopentanoate. Reaction R04109. No gene is listed for this step.
3. (S)-4-Amino-5-oxopentanoate => 5-Aminolevulinate. Reaction R02272. No gene is listed for this step.
4. 5-Aminolevulinate => Porphobilinogen. 2 5-Aminolevulinate <=> Porphobilinogen + 2 H2O (R00036, EC 4.2.1.24). Catalysed by porphobilinogen synthase: wOo_08340.
5. Porphobilinogen => Hydroxymethylbilane. 4 Porphobilinogen + H2O <=> Hydroxymethylbilane + 4 Ammonia (R00084, EC 2.5.1.61). Catalysed by hydroxymethylbilane synthase: wOo_06600.
6. Hydroxymethylbilane => Uroporphyrinogen III. Hydroxymethylbilane <=> Uroporphyrinogen III + H2O (R03165, EC 4.2.1.75). Catalysed by uroporphyrinogen-III synthase: wOo_06380.
7. Uroporphyrinogen III => Coproporphyrinogen III. Uroporphyrinogen III <=> Coproporphyrinogen III + 4 CO2 (R03197, EC 4.1.1.37). Catalysed by uroporphyrinogen decarboxylase: wOo_04390.
8. Coproporphyrinogen III => Protoporphyrinogen IX. Coproporphyrinogen III + Oxygen <=> Protoporphyrinogen IX + 2 CO2 + 2 H2O (R03220, EC 1.3.3.3). Catalysed by coproporphyrinogen III oxidase: wOo_05940.
9. Protoporphyrinogen IX => Protoporphyrin. Protoporphyrinogen IX + 3 Acceptor <=> Protoporphyrin + 3 Reduced acceptor (R12605, EC 1.3.99.-). Catalysed by protoporphyrinogen IX oxidase: wOo_08680.
10. Protoporphyrin => Heme. Protoporphyrin + Fe2+ <=> Heme + 2 H+ (R00310, EC 4.98.1.1). Catalysed by protoporphyrin/coproporphyrin ferrochelatase: wOo_06490.

Pimeloyl-ACP biosynthesis, BioC-BioH pathway, malonyl-ACP => pimeloyl-ACP (module M00572, partly present)
1. Malonyl-[acyl-carrier protein] => Malonyl-[acp] methyl ester. Reaction R09543. No gene is listed for this step.
2. Malonyl-[acp] methyl ester => 3-Ketoglutaryl-[acp] methyl ester. Malonyl-[acp] methyl ester + Malonyl-[acyl-carrier protein] <=> 3-Ketoglutaryl-[acp] methyl ester + CO2 + Acyl-carrier protein (R10115, EC 2.3.1.179). Catalysed by 3-oxoacyl-[acyl-carrier-protein] synthase II: wOo_04980.
3. 3-Ketoglutaryl-[acp] methyl ester => 3-Hydroxyglutaryl-[acp] methyl ester. 3-Ketoglutaryl-[acp] methyl ester + NADPH + H+ <=> 3-Hydroxyglutaryl-[acp] methyl ester + NADP+ (R10116, EC 1.1.1.100). Catalysed by 3-oxoacyl-[acyl-carrier protein] reductase: wOo_08450.
4. 3-Hydroxyglutaryl-[acp] methyl ester => Enoylglutaryl-[acp] methyl ester. 3-Hydroxyglutaryl-[acp] methyl ester <=> Enoylglutaryl-[acp] methyl ester + H2O (R10117, EC 4.2.1.59). Catalysed by 3-hydroxyacyl-[acyl-carrier-protein] dehydratase: wOo_03620.
5. Enoylglutaryl-[acp] methyl ester => Glutaryl-[acp] methyl ester. Enoylglutaryl-[acp] methyl ester + NADPH + H+ <=> Glutaryl-[acp] methyl ester + NADP+ (R10118, EC 1.3.1.10). Catalysed by enoyl-[acyl-carrier protein] reductase I: wOo_02270.
6. Glutaryl-[acp] methyl ester => 3-Ketopimeloyl-[acp] methyl ester. Glutaryl-[acp] methyl ester + Malonyl-[acyl-carrier protein] <=> 3-Ketopimeloyl-[acp] methyl ester + CO2 + Acyl-carrier protein (R10119, EC 2.3.1.179). Catalysed by 3-oxoacyl-[acyl-carrier-protein] synthase II: wOo_04980.
7. 3-Ketopimeloyl-[acp] methyl ester => 3-Hydroxypimeloyl-[acp] methyl ester. 3-Ketopimeloyl-[acp] methyl ester + NADPH + H+ <=> 3-Hydroxypimeloyl-[acp] methyl ester + NADP+ (R10120, EC 1.1.1.100). Catalysed by 3-oxoacyl-[acyl-carrier protein] reductase: wOo_08450.
8. 3-Hydroxypimeloyl-[acp] methyl ester => Enoylpimeloyl-[acp] methyl ester. 3-Hydroxypimeloyl-[acp] methyl ester <=> Enoylpimeloyl-[acp] methyl ester + H2O (R10121, EC 4.2.1.59). Catalysed by 3-hydroxyacyl-[acyl-carrier-protein] dehydratase: wOo_03620.
9. Enoylpimeloyl-[acp] methyl ester => Pimeloyl-[acyl-carrier protein] methyl ester. Enoylpimeloyl-[acp] methyl ester + NADPH + H+ <=> Pimeloyl-[acyl-carrier protein] methyl ester + NADP+ (R10122, EC 1.3.1.10). Catalysed by enoyl-[acyl-carrier protein] reductase I: wOo_02270.
10. Pimeloyl-[acyl-carrier protein] methyl ester => Pimeloyl-[acyl-carrier protein]. Reaction R09725. No gene is listed for this step.

Ubiquinone biosynthesis, prokaryotes, chorismate (+ polyprenyl-PP) => ubiquinol (module M00117, partly present)
1. Chorismate <=> 4-Hydroxybenzoate. Reaction R01302. No gene is listed for this step.
2. 4-Hydroxybenzoate + all-trans-Polyprenyl diphosphate => 4-Hydroxy-3-polyprenylbenzoate. all-trans-Polyprenyl diphosphate + 4-Hydroxybenzoate <=> 4-Hydroxy-3-polyprenylbenzoate + Diphosphate (R05000, EC 2.5.1.39). Catalysed by 4-hydroxybenzoate polyprenyltransferase: wOo_08240.
3. 4-Hydroxy-3-polyprenylbenzoate => 2-Polyprenylphenol. 2-Polyprenylphenol + CO2 <=> 4-Hydroxy-3-polyprenylbenzoate (R04985, EC 4.1.1.98). Catalysed by 4-hydroxy-3-polyprenylbenzoate decarboxylase: wOo_09580; flavin prenyltransferase: wOo_03170.
4. 2-Polyprenylphenol => 2-Polyprenyl-6-hydroxyphenol. Reaction R08768. No gene is listed for this step.
5. 2-Polyprenyl-6-hydroxyphenol => 2-Polyprenyl-6-methoxyphenol. 2-Polyprenyl-6-hydroxyphenol + S-Adenosyl-L-methionine <=> 2-Polyprenyl-6-methoxyphenol + S-Adenosyl-L-homocysteine (R08769, EC 2.1.1.222). Catalysed by 2-polyprenyl-6-hydroxyphenyl methylase / 3-demethylubiquinone-9 3-methyltransferase: wOo_06110.
6. 2-Polyprenyl-6-methoxyphenol => 2-Methoxy-6-all-trans-polyprenyl-1,4-benzoquinol. 2-Polyprenyl-6-methoxyphenol + Oxygen <=> 2-Methoxy-6-all-trans-polyprenyl-1,4-benzoquinol + H2O (R12658, EC 1.14.13.-). Catalysed by 2-octaprenyl-6-methoxyphenol hydroxylase: wOo_09670.
7. 2-Methoxy-6-all-trans-polyprenyl-1,4-benzoquinol => 5-Methoxy-2-methyl-3-(all-trans-polyprenyl)benzene-1,4-diol. S-Adenosyl-L-methionine + 2-Methoxy-6-all-trans-polyprenyl-1,4-benzoquinol <=> S-Adenosyl-L-homocysteine + 5-Methoxy-2-methyl-3-(all-trans-polyprenyl)benzene-1,4-diol (R09737, EC 2.1.1.201). Catalysed by demethylmenaquinone methyltransferase / 2-methoxy-6-polyprenyl-1,4-benzoquinol methylase: wOo_08560.
8. 5-Methoxy-2-methyl-3-(all-trans-polyprenyl)benzene-1,4-diol => 3-Demethylubiquinol. 5-Methoxy-2-methyl-3-(all-trans-polyprenyl)benzene-1,4-diol + Reduced acceptor + Oxygen <=> 3-Demethylubiquinol + Acceptor + H2O (R12067, EC 1.14.99.60). Catalysed by 3-demethoxyubiquinol 3-hydroxylase: wOo_00240.
9. 3-Demethylubiquinol => Ubiquinol. S-Adenosyl-L-methionine + 3-Demethylubiquinol <=> S-Adenosyl-L-homocysteine + Ubiquinol (R12657, EC 2.1.1.64). Catalysed by 2-polyprenyl-6-hydroxyphenyl methylase / 3-demethylubiquinone-9 3-methyltransferase: wOo_06110.

Tetrahydrofolate biosynthesis, mediated by ribA and trpF, GTP => THF (module M00840, partly present)
1. GTP => 2,5-Diamino-6-(5-phospho-D-ribosylamino)pyrimidin-4(3H)-one. GTP + 4 H2O <=> Formate + 2,5-Diamino-6-(5-phospho-D-ribosylamino)pyrimidin-4(3H)-one + 2 Orthophosphate (R00425, EC 3.5.4.25). Catalysed by GTP cyclohydrolase II: wOo_07280.
2. 2,5-Diamino-6-(5-phospho-D-ribosylamino)pyrimidin-4(3H)-one => Dihydroneopterin phosphate. Reaction R11072. No gene is listed for this step.
3. Dihydroneopterin phosphate => 7,8-Dihydroneopterin. Reaction R04621. No gene is listed for this step.
4. 7,8-Dihydroneopterin => 6-(Hydroxymethyl)-7,8-dihydropterin. 7,8-Dihydroneopterin <=> Glycolaldehyde + 6-(Hydroxymethyl)-7,8-dihydropterin (R03504, EC 4.1.2.25). Catalysed by 7,8-dihydroneopterin aldolase/epimerase/oxygenase: wOo_06890.
5. 6-(Hydroxymethyl)-7,8-dihydropterin => 6-Hydroxymethyl-7,8-dihydropterin diphosphate. ATP + 6-(Hydroxymethyl)-7,8-dihydropterin <=> AMP + 6-Hydroxymethyl-7,8-dihydropterin diphosphate (R03503, EC 2.7.6.3). Catalysed by 2-amino-4-hydroxy-6-hydroxymethyldihydropteridine diphosphokinase / dihydropteroate synthase: wOo_06880.
6. From the product of step 4: 6-(Hydroxymethyl)-7,8-dihydropterin => Dihydropteroate. 6-(Hydroxymethyl)-7,8-dihydropterin + 4-Aminobenzoate <=> Dihydropteroate + H2O (R03066, EC 2.5.1.15). Catalysed by 2-amino-4-hydroxy-6-hydroxymethyldihydropteridine diphosphokinase / dihydropteroate synthase: wOo_06880.
7. From the product of step 5: 6-Hydroxymethyl-7,8-dihydropterin diphosphate => Dihydropteroate. 6-Hydroxymethyl-7,8-dihydropterin diphosphate + 4-Aminobenzoate <=> Diphosphate + Dihydropteroate (R03067, EC 2.5.1.15). Catalysed by 2-amino-4-hydroxy-6-hydroxymethyldihydropteridine diphosphokinase / dihydropteroate synthase: wOo_06880.
8. Dihydropteroate => Dihydrofolate. ATP + Dihydropteroate + L-Glutamate <=> ADP + Orthophosphate + Dihydrofolate (R02237, EC 6.3.2.12, 6.3.2.17). Catalysed by dihydrofolate synthase / folylpolyglutamate synthase: wOo_07580.
9. Dihydrofolate <=> Tetrahydrofolate. Tetrahydrofolate + NAD+ <=> Dihydrofolate + NADH + H+ (R00936, EC 1.5.1.3). Catalysed by dihydrofolate reductase: wOo_06870. Alternatively: Tetrahydrofolate + NADP+ <=> Dihydrofolate + NADPH + H+ (R00939, EC 1.5.1.3). Catalysed by dihydrofolate reductase: wOo_06870.

De novo pyrimidine biosynthesis, glutamine (+ PRPP) => UMP (module M00051, partly present)
1. L-Glutamine => Carbamoyl phosphate. 2 ATP + L-Glutamine + HCO3- + H2O <=> 2 ADP + Orthophosphate + L-Glutamate + Carbamoyl phosphate (R00575, EC 6.3.5.5). Catalysed by carbamoyl-phosphate synthase large subunit: wOo_09990; carbamoyl-phosphate synthase small subunit: wOo_10540.
2. Carbamoyl phosphate => N-Carbamoyl-L-aspartate. Carbamoyl phosphate + L-Aspartate <=> Orthophosphate + N-Carbamoyl-L-aspartate (R01397, EC 2.1.3.2). Catalysed by aspartate carbamoyltransferase catalytic subunit: wOo_04050.
3. N-Carbamoyl-L-aspartate => (S)-Dihydroorotate. (S)-Dihydroorotate + H2O <=> N-Carbamoyl-L-aspartate (R01993, EC 3.5.2.3). Catalysed by dihydroorotase: wOo_05160.
4. (S)-Dihydroorotate => Orotate. (S)-Dihydroorotate + Quinone <=> Orotate + Hydroquinone (R01868, EC 1.3.5.2). Catalysed by dihydroorotate dehydrogenase: wOo_05030.
5. Orotate + 5-Phospho-alpha-D-ribose 1-diphosphate => Orotidine 5'-phosphate. Orotidine 5'-phosphate + Diphosphate <=> Orotate + 5-Phospho-alpha-D-ribose 1-diphosphate (R01870, EC 2.4.2.10). Catalysed by orotate phosphoribosyltransferase: wOo_06570.
6. Orotidine 5'-phosphate => UMP. Orotidine 5'-phosphate <=> UMP + CO2 (R00965, EC 4.1.1.23). Catalysed by orotidine-5'-phosphate decarboxylase: wOo_05960.

C1-unit interconversion, prokaryotes (module M00140, partly present)
1. Tetrahydrofolate => 5,10-Methylenetetrahydrofolate. 5,10-Methylenetetrahydrofolate + Glycine + H2O <=> Tetrahydrofolate + L-Serine (R00945, EC 2.1.2.1). Catalysed by glycine hydroxymethyltransferase: wOo_04430.
2. 5,10-Methylenetetrahydrofolate <=> 5,10-Methenyltetrahydrofolate. 5,10-Methylenetetrahydrofolate + NADP+ <=> 5,10-Methenyltetrahydrofolate + NADPH (R01220, EC 1.5.1.5). Catalysed by methylenetetrahydrofolate dehydrogenase (NADP+) / methenyltetrahydrofolate cyclohydrolase: wOo_03180.
3. 5,10-Methenyltetrahydrofolate <=> 10-Formyltetrahydrofolate. 5,10-Methenyltetrahydrofolate + H2O <=> 10-Formyltetrahydrofolate + H+ (R01655, EC 3.5.4.9). Catalysed by methylenetetrahydrofolate dehydrogenase (NADP+) / methenyltetrahydrofolate cyclohydrolase: wOo_03180.
4. 10-Formyltetrahydrofolate => Tetrahydrofolate. Reaction R00943. No gene is listed for this step.

Further reactions
- Demethylmenaquinol => Menaquinol. Demethylmenaquinol + S-Adenosyl-L-methionine <=> Menaquinol + S-Adenosyl-L-homocysteine (R09736, EC 2.1.1.163). Catalysed by demethylmenaquinone methyltransferase / 2-methoxy-6-polyprenyl-1,4-benzoquinol methylase: wOo_08560.
- Coproporphyrin III => Fe-coproporphyrin III. Fe-coproporphyrin III + 2 H+ <=> Coproporphyrin III + Fe2+ (R11329, EC 4.99.1.9). Catalysed by protoporphyrin/coproporphyrin ferrochelatase: wOo_06490.
- Glycine => 5-Aminolevulinate. Succinyl-CoA + Glycine <=> 5-Aminolevulinate + CoA + CO2 (R00830, EC 2.3.1.37). Catalysed by 5-aminolevulinate synthase: wOo_05590.
- Pyridoxine phosphate => Pyridoxal phosphate. Pyridoxine phosphate + Oxygen <=> Hydrogen peroxide + Pyridoxal phosphate (R00278, EC 1.4.3.5). Catalysed by pyridoxamine 5'-phosphate oxidase: wOo_02140.
- Heme => Heme O. Heme + H2O + trans,trans-Farnesyl diphosphate <=> Heme O + Diphosphate (R07411, EC 2.5.1.141). Catalysed by heme o synthase: wOo_05800.
- Heme O => Heme A. Heme O + H2O + 2 Acceptor <=> Heme A + 2 Reduced acceptor (R07412, EC 1.17.99.9). Catalysed by heme a synthase: wOo_00530.
- NAD+ => NADP+. ATP + NAD+ <=> ADP + NADP+ (R00104, EC 2.7.1.23). Catalysed by NAD+ kinase: wOo_04090.
- Dihydrofolate <=> Folate. Dihydrofolate + NAD+ <=> Folate + NADH + H+ (R02235, EC 1.5.1.3). Catalysed by dihydrofolate reductase: wOo_06870.
- Folate => Tetrahydrofolate. Tetrahydrofolate + 2 NAD+ <=> Folate + 2 NADH + 2 H+ (R00937, EC 1.5.1.3). Catalysed by dihydrofolate reductase: wOo_06870.
- Tetrahydrofolate <=> THF-L-glutamate. ATP + Tetrahydrofolate + L-Glutamate <=> ADP + Orthophosphate + THF-L-glutamate (R00942, EC 6.3.2.17). Catalysed by dihydrofolate synthase / folylpolyglutamate synthase: wOo_07580.
- Folate => Tetrahydrofolate. Tetrahydrofolate + 2 NADP+ <=> Folate + 2 NADPH + 2 H+ (R00940, EC 1.5.1.3). Catalysed by dihydrofolate reductase: wOo_06870.
- Dihydrofolate <=> Folate. Dihydrofolate + NADP+ <=> Folate + NADPH + H+ (R02236, EC 1.5.1.3). Catalysed by dihydrofolate reductase: wOo_06870.
- Enzyme N6-(dihydrolipoyl)lysine <=> Enzyme N6-(lipoyl)lysine. Enzyme N6-(dihydrolipoyl)lysine + NAD+ <=> Enzyme N6-(lipoyl)lysine + NADH + H+ (R07618, EC 1.8.1.4). Catalysed by dihydrolipoyl dehydrogenase: wOo_00040, wOo_09510.
- L-Methionine => S-Adenosyl-L-methionine. Orthophosphate + Diphosphate + S-Adenosyl-L-methionine <=> ATP + L-Methionine + H2O (R00177, EC 2.5.1.6). Catalysed by S-adenosylmethionine synthetase: wOo_08930.
- L-Cysteine => [Enzyme]-S-sulfanylcysteine. [Enzyme]-cysteine + L-Cysteine <=> [Enzyme]-S-sulfanylcysteine + L-Alanine (R07460, EC 2.8.1.7). Catalysed by cysteine desulfurase: wOo_07870, wOo_08310.
- 7,8-Dihydrobiopterin => Tetrahydrobiopterin. Tetrahydrobiopterin + NADP+ <=> 7,8-Dihydrobiopterin + NADPH + H+ (R11765, EC 1.5.1.3). Catalysed by dihydrofolate reductase: wOo_06870.
- THF-polyglutamate <=> THF-polyglutamate. ATP + THF-polyglutamate(n) + L-Glutamate <=> ADP + Orthophosphate + THF-polyglutamate(n+1) (R04241, EC 6.3.2.17). Catalysed by dihydrofolate synthase / folylpolyglutamate synthase: wOo_07580.

Modules complete in this genome
- Adenine ribonucleotide biosynthesis, IMP => ADP,ATP (M00049)
- Pyrimidine ribonucleotide biosynthesis, UMP => UDP/UTP,CDP/CTP (M00052)
- Glutathione biosynthesis, glutamate => glutathione (M00118)
- Lipoic acid biosynthesis, plants and bacteria, octanoyl-ACP => dihydrolipoyl-E2/H (M00881)
